AGORA2 Escherichia coli P0304816 7: Vitamin B2 metabolism
Organism: Escherichia coli P0304816 7
14 reactions and 13 genes.

- D-ribulose 5-phosphate(2-) → 3,4-dihydroxy-2-butanone 4-phosphate + Formate + H+ in the cytosol. 3,4-Dihydroxy-2-butanone-4-phosphate synthase (EC 4.1.99.12), encoded by 1116183.3.3328_6.peg. MetaNetX MNXR26412.
- 4-(1-D-Ribitylamino)-5-aminouracil + 3,4-dihydroxy-2-butanone 4-phosphate → 6,7-Dimethyl-8-(1-D-ribityl)lumazine + 2 H2O + phosphate in the cytosol. riboflavin synthase (EC 2.5.1.9), encoded by 1116183.3.422_8.peg. MetaNetX MNXR82301.
- 2 6,7-Dimethyl-8-(1-D-ribityl)lumazine → 4-(1-D-Ribitylamino)-5-aminouracil + Riboflavin in the cytosol. riboflavin synthase (EC 2.5.1.9), encoded by 1116183.3.1769_10.peg. MetaNetX MNXR84099.
- ATP + Riboflavin → ADP + FMN + H+ in the cytosol. Riboflavin Kinase (EC 2.7.1.26), encoded by 1116183.3.4900_19_17.peg. KEGG R00549; MetaNetX MNXR103429.
- ATP + FMN + H+ → FAD + Diphosphate in the cytosol. FMN Adenylyltransferase (EC 2.7.7.2), encoded by 1116183.3.4900_19_17.peg. Rhea 17240; KEGG R00161; MetaNetX MNXR95501.
- FMN + H+ + NADH → Reduced FMN + NAD+ in the cytosol. FMN reductase (EC 1.5.1.29), encoded by ECP03048167_RS04425. MetaNetX MNXR69003.
- 2,5-Diamino-6-(ribosylamino)-4-(3H)-pyrimidinone 5-phosphate + H2O + H+ → 5-Amino-6-(5-phosphoribosylamino)uracil + Ammonium in the cytosol. diaminohydroxyphosphoribosylaminopryrimidine deaminase (25drapp) (EC 3.5.4.26), encoded by 1116183.3.421_2_5.peg.
- 5-Amino-6-(5-phosphoribosylamino)uracil + H+ + NADPH → 5-Amino-6-(5-phosphoribitylamino)uracil + NADP+ in the cytosol. 5-amino-6-(5-phosphoribosylamino)uracil reductase (EC 1.1.1.193), encoded by 1116183.3.421_2_5.peg. MetaNetX MNXR745.
- 5-Amino-6-(5-phosphoribitylamino)uracil + H2O → 4-(1-D-Ribitylamino)-5-aminouracil + phosphate in the cytosol. pyrimidine phosphatase (EC 3.1.3.-), no gene assigned. MetaNetX MNXR4352.
- 4 Fe2+ + 4 H+ + O2 → 4 Fe3+ + 2 H2O in the cytosol. Ferroxidase (EC 1.16.3.1), encoded by ECP03048167_RS13200. MetaNetX MNXR2250.
- GTP + 3 H2O → 2,5-Diamino-6-hydroxy-4-(5-phosphoribosylamino)-pyrimidine + Formate + 2 H+ + Diphosphate in the cytosol. GTP cyclohydrolase II (EC 3.5.4.25), encoded by 1116183.3.1346.peg. MetaNetX MNXR2835.
- 2,5-Diamino-6-hydroxy-4-(5-phosphoribosylamino)-pyrimidine + H2O + H+ → 5-Amino-6-(5-phosphoribosylamino)uracil + Ammonium in the cytosol. diaminohydroxyphosphoribosylaminopyrimidine deaminase (EC 3.5.4.26), encoded by ECP03048167_RS02065 and ECP03048167_RS02065. MetaNetX MNXR82287.
- ATP + GTP → AMP + Guanosine 3-diphosphate 5-triphosphate + H+ in the cytosol. GTP diphosphokinase (EC 2.7.6.5), encoded by ECP03048167_RS15075 or ECP03048167_RS20365. MetaNetX MNXR69192.
- H2O + NMN → phosphate + N-Ribosylnicotinamide in the cytosol. 5-Nucleotidase (dTMP) (EC 3.1.3.35, 3.1.3.5, 3.1.3.89), encoded by ECP03048167_RS02415 or ECP03048167_RS22600. MetaNetX MNXR15016.

Genes: 1116183.3.421_2_5.peg, 1116183.3.3328_6.peg, ECP03048167_RS02065, ECP03048167_RS13200, 1116183.3.4900_19_17.peg, ECP03048167_RS04425, 1116183.3.1346.peg, ECP03048167_RS15075, ECP03048167_RS20365, ECP03048167_RS02415, ECP03048167_RS22600, 1116183.3.422_8.peg, 1116183.3.1769_10.peg